One subsystem of SRR9220133.asm1 (Gibbons-Lab/2021_microbiome_course_data), a genome-scale metabolic model of an organism or community that the file does not name: 5 reactions and 10 genes.
The model file names no subsystems; reactions are grouped by the subsystem or pathway that their identifiers have in BiGG, VMH, KEGG or MetaCyc, so a group may be only a fragment of its pathway.

1. HPA permease
   3 Hydroxyphenylacetic acid C8H8O3 [periplasm] + H+ [periplasm] -> 3 Hydroxyphenylacetic acid C8H8O3 [cytosol] + H+ [cytosol]
   Genes: k141_78_178

2. HPA monooxygenase, EC 1.14.13.3, 1.14.14.9
   3 Hydroxyphenylacetic acid C8H8O3 + H+ + NADH + O2 -> 3-4-Dihydroxyphenylacetate + H2O + NAD+  (cytosol)
   Genes: k141_78_175 and k141_78_176

3. Aldehyde dehydrogenase  4 hydroxyphenylacetaldehyde  NAD, EC 1.2.1.53
   4-Hydroxyphenylacetaldehyde + H2O + NAD+ <-> 4-Hydroxyphenylacetate + 2 H+ + NADH  (cytosol)
   Genes: k141_151_37 or k141_82_172

4. OPET decarboxylase
   5-Carboxy-2-oxohept-3-enedioate + H+ -> 2-Hydroxyhepta-2-4-dienedioate + CO2  (cytosol)
   Genes: k141_78_184

5. Phenylacetic acid transport via outer membrane porin
   Phenylacetic acid [extracellular space] <-> Phenylacetic acid [periplasm]
   Genes: k141_115_166 or k141_135_9 or k141_6_97 or k141_84_5

Subsystem: Aromatic Acid Breakdown